Organism: Bos taurus
Category: Metabolic

## Description
A triglyceride (TG, triacylglycerol, TAG, or triacylglyceride) is an ester derived from glycerol and three fatty acids. Triglycerides are the main constituents of body fat in humans and other animals, as well as vegetable fat. They are also present in the blood to enable the bidirectional transference of adipose fat and blood glucose from the liver, and are a major component of human skin oils (Wikipedia). De novo biosynthesis of triglycerides is also known as the phosphatidic acid pathway, and it is mainly associated with the liver and adipose tissue. All membrane-localized enzymes are coloured dark green in the image. First, dihydroxyacetone phosphate (or glycerone phosphate) from glycolysis is used by the cytosolic enzyme glycerol-3-phosphate dehydrogenase [NAD(+)] to synthesize sn-glycerol 3-phosphate. Second, the mitochondrial outer membrane enzyme glycerol-3-phosphate acyltransferase esterifies an acyl-group to the sn-1 position of sn-glycerol 3-phosphate to form 1-acyl-sn-glycerol 3-phosphate (lysophosphatidic acid or LPA). The next three steps are localized to the endoplasmic reticulum membrane. The enzyme 1-acyl-sn-glycerol-3-phosphate acyltransferase converts LPA into phosphatidic acid (1,2-diacyl-sn-glycerol 3-phosphate) by esterifying an acyl-group to the sn-2 position of the glycerol backbone. Next, magnesium-dependent phosphatidate phosphatase catalyzes the conversion of phosphatidic acid into diacylglycerol. Last, the enzyme diacylglycerol O-acyltransferase synthesizes triacylglycerol from diacylglycerol and a fatty acyl-CoA.

## Reactions
1. NADH + Dihydroxyacetone phosphate + Hydrogen Ion => NAD + Glycerol 3-phosphate; catalyst: Glycerol-3-phosphate dehydrogenase [NAD(+)], cytoplasmic (GPD1)
2. Pentadecanoyl-CoA + Glycerol 3-phosphate => Coenzyme A + LPA(15:0/0:0); catalyst: Dihydroxyacetone phosphate acyltransferase (GNPAT)
3. Transport: LPA(15:0/0:0) [Mitochondrial Outer Membrane] => LPA(15:0/0:0) [Endoplasmic Reticulum Membrane]
4. Oleoyl-CoA + LPA(15:0/0:0) => Coenzyme A + PA(15:0/18:1(9Z)); catalyst: 1-acyl-sn-glycerol-3-phosphate acyltransferase alpha (AGPAT1)
5. Water + PA(15:0/18:1(9Z)) => DG(15:0/18:1(9Z)/0:0) + Phosphate; catalyst: Lipin 1 (LPIN1)
6. DG(15:0/18:1(9Z)/0:0) + Docosanoyl-CoA => Coenzyme A + TG(15:0/18:1(9Z)/22:0); catalyst: Diacylglycerol O-acyltransferase 1 (DGAT1)

## Linked pathways
Glycolysis via Dihydroxyacetone phosphate

## Proteins
Glycerol-3-phosphate dehydrogenase [NAD(+)], cytoplasmic (GPD1, Q5EA88); Dihydroxyacetone phosphate acyltransferase (GNPAT, A4IF87); Lipin 1 (LPIN1, E1BPE8); Diacylglycerol O-acyltransferase 1 (DGAT1, Q8MK44); 1-acyl-sn-glycerol-3-phosphate acyltransferase alpha (AGPAT1, Q95JH2)

## Metabolites
Coenzyme A; DG(15:0/18:1(9Z)/0:0); Dihydroxyacetone phosphate; Docosanoyl-CoA; Glycerol 3-phosphate; Hydrogen Ion; LPA(15:0/0:0); NAD; NADH; Oleoyl-CoA; PA(15:0/18:1(9Z)); Pentadecanoyl-CoA; Phosphate; TG(15:0/18:1(9Z)/22:0); Water

Pathway: De Novo Triacylglycerol Biosynthesis TG(15:0/18:1(9Z)/22:0) (SMP0073631, PW074647)